Phospholipid Metabolism in Saccharomyces cerevisiae S288C
Subsystem of DBVPG1373 (cdanielmachado/yeast_36_strains), a genome-scale metabolic model of Saccharomyces cerevisiae S288C. It holds 6 reactions and 6 genes.
The model file names no subsystems; reactions are grouped by the subsystem or pathway that their identifiers have in BiGG, VMH, KEGG or MetaCyc, so a group may be only a fragment of its pathway.

1. Phospholipase B  phosphatidylinositol   yeast specific  extracellular (PLBP1I_SCe)
   H2O + 0.005 Phosphatidyl 1D myo inositol yeast specific -> 0.02 Decanoate (n-C10:0) + 0.06 Dodecanoate (n-C12:0) + 0.5 Sn-Glycero-3-phospho-1-inositol + H+ + 0.27 Hexadecanoate (n-C16:0) + 0.17 Hexadecenoate (n-C16:1) + 0.05 Octadecanoate (n-C18:0) + 0.24 Octadecenoate (n-C18:1) + 0.09 Octadecadienoate n C182 + 0.1 Tetradecanoate (n-C14:0)  (extracellular space)
   Genes: PLB2 or PLB1 or PLB3

2. Phospholipase B  phosphatidylcholine   yeast specific (PLBPC_SC)
   H2O + 0.005 Phosphatidylcholine yeast specific -> 0.02 Decanoate (n-C10:0) + 0.06 Dodecanoate (n-C12:0) + 0.5 Sn-Glycero-3-phosphocholine + H+ + 0.27 Hexadecanoate (n-C16:0) + 0.17 Hexadecenoate (n-C16:1) + 0.05 Octadecanoate (n-C18:0) + 0.24 Octadecenoate (n-C18:1) + 0.09 Octadecadienoate n C182 + 0.1 Tetradecanoate (n-C14:0)  (cytosol)
   Genes: NTE1

3. Phospholipase B  phosphatidylcholine   yeast specific  extracellular (PLBPC_SCe)
   H2O + 0.005 Phosphatidylcholine yeast specific -> 0.02 Decanoate (n-C10:0) + 0.06 Dodecanoate (n-C12:0) + 0.5 Sn-Glycero-3-phosphocholine + H+ + 0.27 Hexadecanoate (n-C16:0) + 0.17 Hexadecenoate (n-C16:1) + 0.05 Octadecanoate (n-C18:0) + 0.24 Octadecenoate (n-C18:1) + 0.09 Octadecadienoate n C182 + 0.1 Tetradecanoate (n-C14:0)  (extracellular space)
   Genes: PLB2 or PLB1

4. Phospholipase D  yeast specific (PLD_SC)
   H2O + 0.01 Phosphatidylcholine yeast specific -> Choline + H+ + 0.01 Phosphatidate yeast specific  (cytosol)
   Genes: SPO14

5. 5 diphosphoinositol 1 2 3 4 6 pentakisphosphate synthase (PMI12346PS), EC 2.7.4.21
   ATP + Myo-Inositol hexakisphosphate -> ADP + 5 Diphosphoinositol pentakisphosphate  (cytosol)
   Genes: KCS1

6. Diphosphoinositol 1 3 4 6 tetrakisphosphate synthase (PMI1346PS)
   ATP + 1D myo Inositol 1 3 4 5 6 pentakisphosphate -> ADP + Diphosphoinositol tetrakisphosphate  (cytosol)
   Genes: KCS1

Genes: PLB2, PLB1, PLB3, NTE1, SPO14, KCS1